Biosynthesis of secondary metabolites - Pseudoalteromonas sp. KAN5 (part 2 of 2)
KEGG pathway pska01110
Organism: Pseudoalteromonas sp. KAN5 (Prokaryotes > Bacteria > other Gammaproteobacteria > Pseudoalteromonas)
Projected from a reference pathway through KEGG orthologs, so not all of it need apply to this organism.
Only part of this genome's gene assignments is listed here.

Further reactions
Malonyl-CoA <=> Dodecanoyl-[acyl-carrier protein]. Malonyl-CoA + Acetyl-CoA <=> Dodecanoyl-[acyl-carrier protein] (R11671). Catalysed by 3-oxoacyl-[acyl-carrier protein] reductase: fabG_1 (KAN5_08410), ivdG (KAN5_12010); [acyl-carrier-protein] S-malonyltransferase: KAN5_08400.
L-Aspartate <=> Oxaloacetate. L-Aspartate + 2-Oxoglutarate <=> Oxaloacetate + L-Glutamate (R00355, EC 2.6.1.1). Catalysed by aspartate aminotransferase: aspC.
Oxaloacetate <=> Phosphoenolpyruvate. ATP + Oxaloacetate <=> ADP + Phosphoenolpyruvate + CO2 (R00341, EC 4.1.1.49). Catalysed by phosphoenolpyruvate carboxykinase (ATP): pckA (KAN5_28620).
Pyruvate <=> Phosphoenolpyruvate. ATP + Pyruvate <=> ADP + Phosphoenolpyruvate (R00200, EC 2.7.1.40). Catalysed by pyruvate kinase: pykA (KAN5_10510).
Pyruvate <=> Acetyl-CoA. Pyruvate + CoA + NAD+ <=> Acetyl-CoA + CO2 + NADH + H+ (R00209, EC 1.2.1.104). Catalysed by pyruvate dehydrogenase E1 component: KAN5_22080; dihydrolipoyl dehydrogenase: KAN5_18960, lpdA; pyruvate dehydrogenase E2 component (dihydrolipoyllysine-residue acetyltransferase): KAN5_22070.
4-Coumarate <=> 4-Hydroxystyrene. 4-Coumarate <=> 4-Hydroxystyrene + CO2 (R02952, EC 4.1.1.102). Catalysed by flavin prenyltransferase: ubiX.
L-Tyrosine <=> 3-(4-Hydroxyphenyl)pyruvate. L-Tyrosine + 2-Oxoglutarate <=> 3-(4-Hydroxyphenyl)pyruvate + L-Glutamate (R00734, EC 2.6.1.1). Catalysed by aspartate aminotransferase: aspC.
Dimethylallyl diphosphate <=> tRNA containing 6-isopentenyladenosine. Dimethylallyl diphosphate + tRNA adenine <=> Diphosphate + tRNA containing 6-isopentenyladenosine (R01122, EC 2.5.1.75). Catalysed by tRNA dimethylallyltransferase: miaA (KAN5_25000).
Dimethylallyl diphosphate <=> 1-Hydroxy-2-methyl-2-butenyl 4-diphosphate. Dimethylallyl diphosphate + 2 Oxidized ferredoxin + H2O <=> 1-Hydroxy-2-methyl-2-butenyl 4-diphosphate + 2 Reduced ferredoxin + 2 H+ (R08210, EC 1.17.7.4). Catalysed by 4-hydroxy-3-methylbut-2-en-1-yl diphosphate reductase: ispH.
Menaquinone <=> Menaquinol. Menaquinone + H+ + NADH <=> Menaquinol + NAD+ (R02964, EC 1.6.5.2). Catalysed by NAD(P)H dehydrogenase (quinone): KAN5_07580.
Phylloquinol <=> Phylloquinone. Phylloquinone + NADH + H+ <=> Phylloquinol + NAD+ (R03816, EC 1.6.5.2). Catalysed by NAD(P)H dehydrogenase (quinone): KAN5_07580.
L-Valine <=> 3-Methyl-2-oxobutanoic acid. L-Valine + Pyruvate <=> 3-Methyl-2-oxobutanoic acid + L-Alanine (R01215, EC 2.6.1.66). Catalysed by alanine-synthesizing transaminase: KAN5_13930.
L-Valine <=> 3-Methyl-2-oxobutanoic acid. L-Valine + H2O + NAD+ <=> 3-Methyl-2-oxobutanoic acid + Ammonia + NADH + H+ (R01434, EC 1.4.1.9). Catalysed by leucine dehydrogenase: ldh (KAN5_07410).
L-Isoleucine <=> (S)-3-Methyl-2-oxopentanoic acid. L-Isoleucine + NAD+ + H2O <=> (S)-3-Methyl-2-oxopentanoic acid + Ammonia + NADH + H+ (R02196, EC 1.4.1.9). Catalysed by leucine dehydrogenase: ldh.
2-Oxoglutarate <=> Succinyl-CoA. 2-Oxoglutarate + CoA + NAD+ <=> Succinyl-CoA + CO2 + NADH + H+ (R08549, EC 1.2.1.105). Catalysed by 2-oxoglutarate dehydrogenase E1 component: sucA (KAN5_12570); dihydrolipoyl dehydrogenase: KAN5_18960, lpdA; 2-oxoglutarate dehydrogenase E2 component (dihydrolipoamide succinyltransferase): sucB (KAN5_12560).
L-Glutamate <=> 2-Oxoglutarate. 2 L-Glutamate + NADP+ <=> L-Glutamine + 2-Oxoglutarate + NADPH + H+ (R00114, EC 1.4.1.13). Catalysed by glutamate synthase (NADPH) large chain: gltB (KAN5_14830); glutamate synthase (NADPH) small chain: gltD (KAN5_14820).
L-Glutamate <=> L-Glutamyl 5-phosphate. ATP + L-Glutamate <=> ADP + L-Glutamyl 5-phosphate (R00239, EC 2.7.2.11). Catalysed by glutamate 5-kinase: proB_1 (KAN5_01380), proB_2 (KAN5_24920).
L-Glutamate <=> N-Acetyl-L-glutamate. Acetyl-CoA + L-Glutamate <=> CoA + N-Acetyl-L-glutamate (R00259, EC 2.3.1.1). Catalysed by argininosuccinate lyase / amino-acid N-acetyltransferase: argH.
N-Acetyl-L-glutamate <=> N-Acetyl-L-glutamate 5-phosphate. ATP + N-Acetyl-L-glutamate <=> ADP + N-Acetyl-L-glutamate 5-phosphate (R02649, EC 2.7.2.8). Catalysed by acetylglutamate kinase: argB (KAN5_22660).
Uroporphyrinogen I <=> Coproporphyrinogen I. Uroporphyrinogen I <=> Coproporphyrinogen I + 4 CO2 (R04972, EC 4.1.1.37). Catalysed by uroporphyrinogen decarboxylase: hemE.
Heme <=> Heme O. Heme + H2O + trans,trans-Farnesyl diphosphate <=> Heme O + Diphosphate (R07411, EC 2.5.1.141). Catalysed by heme o synthase: cyoE (KAN5_20890), cyoE1 (KAN5_26240).
Heme O <=> Heme A. Heme O + H2O + 2 Acceptor <=> Heme A + 2 Reduced acceptor (R07412, EC 1.17.99.9). Catalysed by heme a synthase: KAN5_26250.
Heme <=> Biliverdin-IX-delta. Heme + 3 Reduced acceptor + 3 Oxygen <=> Biliverdin-IX-delta + CO + Fe2+ + 3 Acceptor + 3 H2O (R11816, EC 1.14.99.58). Catalysed by heme oxygenase (biliverdin-IX-beta and delta-forming): KAN5_03310.
3-Phospho-D-glycerate <=> 3-Phospho-D-glyceroyl phosphate. ATP + 3-Phospho-D-glycerate <=> ADP + 3-Phospho-D-glyceroyl phosphate (R01512, EC 2.7.2.3). Catalysed by phosphoglycerate kinase: pgk (KAN5_00970).
3-Phospho-D-glycerate <=> 3-Phosphonooxypyruvate. 3-Phospho-D-glycerate + NAD+ <=> 3-Phosphonooxypyruvate + NADH + H+ (R01513, EC 1.1.1.95). Catalysed by D-3-phosphoglycerate dehydrogenase / 2-oxoglutarate reductase: KAN5_02060.
L-Serine <=> Pyruvate. L-Serine <=> Pyruvate + Ammonia (R00220, EC 4.3.1.17, 4.3.1.19). Catalysed by L-serine dehydratase: sdaA-2 (KAN5_07370); threonine dehydratase: ilvA (KAN5_31790).
L-Serine <=> O-Phospho-L-serine. O-Phospho-L-serine + H2O <=> L-Serine + Orthophosphate (R00582, EC 3.1.3.3). Catalysed by phosphoserine phosphatase: serB (KAN5_02010).
O-Phospho-L-serine <=> 3-Phosphonooxypyruvate. O-Phospho-L-serine + 2-Oxoglutarate <=> 3-Phosphonooxypyruvate + L-Glutamate (R04173, EC 2.6.1.52). Catalysed by phosphoserine aminotransferase: serC (KAN5_10690).
L-Cystathionine <=> L-Homocysteine. L-Cystathionine + H2O <=> L-Homocysteine + Ammonia + Pyruvate (R01286, EC 4.4.1.13). Catalysed by cysteine-S-conjugate beta-lyase: KAN5_15180.
2-(2'-Methylthio)ethylmalic acid <=> 3-(2'-Methylthio)ethylmalic acid (R08620, EC 4.2.1.170). Catalysed by 3-isopropylmalate/(R)-2-methylmalate dehydratase large subunit: leuC.
L-Homocysteine <=> L-Methionine. 5-Methyltetrahydropteroyltri-L-glutamate + L-Homocysteine <=> Tetrahydropteroyltri-L-glutamate + L-Methionine (R04405, EC 2.1.1.14). Catalysed by 5-methyltetrahydropteroyltriglutamate--homocysteine methyltransferase: metE (KAN5_07530), KAN5_10950.
2-Phospho-D-glycerate <=> Phosphoenolpyruvate. 2-Phospho-D-glycerate <=> Phosphoenolpyruvate + H2O (R00658, EC 4.2.1.11). Catalysed by enolase 1/2/3: eno (KAN5_19210).
2-Phospho-D-glycerate <=> 3-Phospho-D-glycerate (R01518, EC 5.4.2.12). Catalysed by 2,3-bisphosphoglycerate-independent phosphoglycerate mutase: gpmI (KAN5_00470).
Ammonia <=> L-Glutamine. L-Glutamine + H2O <=> L-Glutamate + Ammonia (R00256, EC 3.5.1.2, 6.3.5.5). Catalysed by glutaminase: glsA (KAN5_23130); carbamoyl-phosphate synthase large subunit: carB; carbamoyl-phosphate synthase small subunit: carA.
L-Proline <=> (S)-1-Pyrroline-5-carboxylate. L-Proline + NAD+ <=> (S)-1-Pyrroline-5-carboxylate + NADH + H+ (R01248, EC 1.5.1.2). Catalysed by pyrroline-5-carboxylate reductase: proC (KAN5_21810).
L-Proline <=> (S)-1-Pyrroline-5-carboxylate. L-Proline + NADP+ <=> (S)-1-Pyrroline-5-carboxylate + NADPH + H+ (R01251, EC 1.5.1.2). Catalysed by pyrroline-5-carboxylate reductase: proC.
L-Proline <=> (S)-1-Pyrroline-5-carboxylate. L-Proline + Quinone <=> (S)-1-Pyrroline-5-carboxylate + Hydroquinone (R01253, EC 1.5.5.2). Catalysed by RHH-type transcriptional regulator, proline utilization regulon repressor / proline dehydrogenase / delta 1-pyrroline-5-carboxylate dehydrogenase: putA_1 (KAN5_22340).
CDP-diacylglycerol <=> Phosphatidylserine. CDP-diacylglycerol + L-Serine <=> CMP + Phosphatidylserine (R01800, EC 2.7.8.8). Catalysed by CDP-diacylglycerol---serine O-phosphatidyltransferase: KAN5_14110.
Phosphatidylserine <=> Phosphatidylethanolamine. Phosphatidylserine <=> Phosphatidylethanolamine + CO2 (R02055, EC 4.1.1.65). Catalysed by phosphatidylserine decarboxylase: psd (KAN5_33870).
Phosphatidate <=> CDP-diacylglycerol. CTP + Phosphatidate <=> Diphosphate + CDP-diacylglycerol (R01799, EC 2.7.7.41). Catalysed by phosphatidate cytidylyltransferase: cdsA (KAN5_06290).
1,2-Diacyl-sn-glycerol <=> Phosphatidate. ATP + 1,2-Diacyl-sn-glycerol <=> ADP + Phosphatidate (R02240, EC 2.7.1.107). Catalysed by diacylglycerol kinase (ATP): dgkA (KAN5_22280), KAN5_31740.
Phosphatidylcholine <=> (9Z,12Z,15Z)-Octadecatrienoic acid. Phosphatidylcholine + H2O <=> 1-Acyl-sn-glycero-3-phosphocholine + (9Z,12Z,15Z)-Octadecatrienoic acid (R07859, EC 3.1.1.4). Catalysed by phospholipase A1/A2: KAN5_25430.
Phosphatidylcholine <=> (9Z,12Z,15Z)-Octadecatrienoic acid. Phosphatidylcholine + H2O <=> 2-Acyl-sn-glycero-3-phosphocholine + (9Z,12Z,15Z)-Octadecatrienoic acid (R07860, EC 3.1.1.32). Catalysed by phospholipase A1/A2: KAN5_25430.
L-Glutamate 5-semialdehyde <=> L-Glutamyl 5-phosphate. L-Glutamate 5-semialdehyde + Orthophosphate + NADP+ <=> L-Glutamyl 5-phosphate + NADPH + H+ (R03313, EC 1.2.1.41). Catalysed by glutamate-5-semialdehyde dehydrogenase: proA (KAN5_24910).
N-Acetyl-L-glutamate 5-semialdehyde <=> N-Acetyl-L-glutamate 5-phosphate. N-Acetyl-L-glutamate 5-semialdehyde + Orthophosphate + NADP+ <=> N-Acetyl-L-glutamate 5-phosphate + NADPH + H+ (R03443, EC 1.2.1.38). Catalysed by N-acetyl-gamma-glutamyl-phosphate reductase: argC (KAN5_22670).
S-Adenosylmethioninamine + Putrescine <=> Spermidine. S-Adenosylmethioninamine + Putrescine <=> 5'-Methylthioadenosine + Spermidine (R01920, EC 2.5.1.16). Catalysed by spermidine synthase: speE_1 (KAN5_27160), speE_2 (KAN5_30750).
sn-Glycerol 3-phosphate <=> Glycerone phosphate. sn-Glycerol 3-phosphate + NAD+ <=> Glycerone phosphate + NADH + H+ (R00842, EC 1.1.1.94). Catalysed by glycerol-3-phosphate dehydrogenase (NAD(P)+): gpsA (KAN5_00510).
sn-Glycerol 3-phosphate <=> Glycerone phosphate. sn-Glycerol 3-phosphate + NADP+ <=> Glycerone phosphate + NADPH + H+ (R00844, EC 1.1.1.94). Catalysed by glycerol-3-phosphate dehydrogenase (NAD(P)+): gpsA.
sn-Glycerol 3-phosphate <=> 1-Acyl-sn-glycerol 3-phosphate. sn-Glycerol 3-phosphate + Acyl-CoA <=> 1-Acyl-sn-glycerol 3-phosphate + CoA (R00851, EC 2.3.1.15). Catalysed by glycerol-3-phosphate O-acyltransferase: plsB (KAN5_25880).
sn-Glycerol 3-phosphate <=> 1-Acyl-sn-glycerol 3-phosphate. Acyl phosphate + sn-Glycerol 3-phosphate <=> 1-Acyl-sn-glycerol 3-phosphate + Orthophosphate (R12241, EC 2.3.1.275). Catalysed by acyl phosphate:glycerol-3-phosphate acyltransferase: plsY (KAN5_22820).
D-Ribulose 5-phosphate <=> D-Xylulose 5-phosphate (R01529, EC 5.1.3.1). Catalysed by ribulose-phosphate 3-epimerase: rpe (KAN5_23610).
2-Polyprenyl-6-methoxyphenol <=> 2-Polyprenyl-6-methoxy-1,4-benzoquinone. 2-Polyprenyl-6-methoxyphenol + Oxygen <=> 2-Polyprenyl-6-methoxy-1,4-benzoquinone + H2O (R08773, EC 1.14.13.-). Catalysed by 2-octaprenyl-6-methoxyphenol hydroxylase: KAN5_02760.
2-Polyprenyl-6-methoxy-1,4-benzoquinone <=> 2-Polyprenyl-3-methyl-6-methoxy-1,4-benzoquinone. 2-Polyprenyl-6-methoxy-1,4-benzoquinone + S-Adenosyl-L-methionine <=> 2-Polyprenyl-3-methyl-6-methoxy-1,4-benzoquinone + S-Adenosyl-L-homocysteine (R08774). Catalysed by demethylmenaquinone methyltransferase / 2-methoxy-6-polyprenyl-1,4-benzoquinol methylase: ubiE.
2-Polyprenyl-3-methyl-6-methoxy-1,4-benzoquinone <=> 2-Polyprenyl-3-methyl-5-hydroxy-6-methoxy-1,4-benzoquinone. 2-Polyprenyl-3-methyl-6-methoxy-1,4-benzoquinone + Reduced acceptor + Oxygen <=> 2-Polyprenyl-3-methyl-5-hydroxy-6-methoxy-1,4-benzoquinone + Acceptor + H2O (R08775, EC 1.14.13.-). Catalysed by 3-demethoxyubiquinol 3-hydroxylase: KAN5_17020.
D-Fructose 1,6-bisphosphate <=> Glycerone phosphate + D-Glyceraldehyde 3-phosphate (R01068, EC 4.1.2.13). Catalysed by fructose-bisphosphate aldolase, class II: KAN5_00980.
D-Glyceraldehyde 3-phosphate <=> Glycerone phosphate (R01015, EC 5.3.1.1). Catalysed by triosephosphate isomerase (TIM): tpiA (KAN5_17720).
D-Glyceraldehyde 3-phosphate <=> 3-Phospho-D-glyceroyl phosphate. D-Glyceraldehyde 3-phosphate + Orthophosphate + NAD+ <=> 3-Phospho-D-glyceroyl phosphate + NADH + H+ (R01061, EC 1.2.1.12). Catalysed by glyceraldehyde 3-phosphate dehydrogenase (phosphorylating): gapA_1 (KAN5_09330), gapB (KAN5_15900).
D-Glyceraldehyde 3-phosphate + D-Fructose 6-phosphate <=> D-Erythrose 4-phosphate + D-Xylulose 5-phosphate. D-Fructose 6-phosphate + D-Glyceraldehyde 3-phosphate <=> D-Erythrose 4-phosphate + D-Xylulose 5-phosphate (R01067, EC 2.2.1.1). Catalysed by transketolase: tktA (KAN5_22260).
D-Glyceraldehyde 3-phosphate + Sedoheptulose 7-phosphate <=> D-Xylulose 5-phosphate + D-Ribose 5-phosphate. Sedoheptulose 7-phosphate + D-Glyceraldehyde 3-phosphate <=> D-Ribose 5-phosphate + D-Xylulose 5-phosphate (R01641, EC 2.2.1.1). Catalysed by transketolase: tktA.
D-Ribose 5-phosphate <=> 5-Phospho-alpha-D-ribose 1-diphosphate. ATP + D-Ribose 5-phosphate <=> AMP + 5-Phospho-alpha-D-ribose 1-diphosphate (R01049, EC 2.7.6.1). Catalysed by ribose-phosphate pyrophosphokinase: prs (KAN5_16980).
D-Ribose 5-phosphate <=> D-Ribulose 5-phosphate (R01056, EC 5.3.1.6). Catalysed by ribose 5-phosphate isomerase A: rpiA (KAN5_02070); ribose 5-phosphate isomerase B: KAN5_02650.
D-Glyceraldehyde 3-phosphate + Sedoheptulose 7-phosphate <=> D-Erythrose 4-phosphate + D-Fructose 6-phosphate. Sedoheptulose 7-phosphate + D-Glyceraldehyde 3-phosphate <=> D-Erythrose 4-phosphate + D-Fructose 6-phosphate (R08575, EC 2.2.1.2). Catalysed by transaldolase: tal (KAN5_20430).
D-Fructose 6-phosphate <=> D-Fructose 1,6-bisphosphate. D-Fructose 1,6-bisphosphate + H2O <=> D-Fructose 6-phosphate + Orthophosphate (R00762, EC 3.1.3.11). Catalysed by fructose-1,6-bisphosphatase I: fbp (KAN5_00050).
2-Oxoadipate <=> Glutaryl-CoA. 2-Oxoadipate + CoA + NAD+ <=> Glutaryl-CoA + CO2 + NADH + H+ (R01933, EC 1.2.1.-). Catalysed by dihydrolipoyl dehydrogenase: KAN5_18960, lpdA; 2-oxoglutarate dehydrogenase E2 component (dihydrolipoamide succinyltransferase): sucB.
Indole <=> L-Tryptophan. L-Serine + Indole <=> L-Tryptophan + H2O (R00674, EC 4.2.1.20). Catalysed by tryptophan synthase alpha chain: trpA.
S-Adenosyl-L-methionine <=> S-Adenosylmethioninamine. S-Adenosyl-L-methionine + H+ <=> S-Adenosylmethioninamine + CO2 (R00178, EC 4.1.1.50). Catalysed by S-adenosylmethionine decarboxylase: speD (KAN5_25160).
L-Arginine <=> Agmatine. L-Arginine <=> Agmatine + CO2 (R00566, EC 4.1.1.19). Catalysed by arginine decarboxylase: cad (KAN5_16560), speA_1 (KAN5_16780), speA_2 (KAN5_30760).
Agmatine <=> Putrescine. Agmatine + H2O <=> Putrescine + Urea (R01157, EC 3.5.3.11). Catalysed by agmatinase: speB (KAN5_16770).
Prephenate <=> 3-(4-Hydroxyphenyl)pyruvate. Prephenate + NAD+ <=> 3-(4-Hydroxyphenyl)pyruvate + CO2 + NADH + H+ (R01728, EC 1.3.1.12). Catalysed by chorismate mutase / prephenate dehydrogenase: tyrA.
Isocitrate <=> Oxalosuccinate. Isocitrate + NADP+ <=> Oxalosuccinate + NADPH + H+ (R01899, EC 1.1.1.42). Catalysed by isocitrate dehydrogenase: icd (KAN5_13120).
Oxalosuccinate <=> 2-Oxoglutarate. Oxalosuccinate <=> 2-Oxoglutarate + CO2 (R00268, EC 1.1.1.42). Catalysed by isocitrate dehydrogenase: icd.
(S)-Malate <=> Fumarate. (S)-Malate <=> Fumarate + H2O (R01082, EC 4.2.1.2). Catalysed by fumarate hydratase, class I: KAN5_07400; fumarate hydratase, class II: fumC (KAN5_27080).
D-Glucose 1-phosphate <=> alpha-D-Glucose 6-phosphate (R00959, EC 5.4.2.2). Catalysed by phosphoglucomutase: pgm (KAN5_12440).
alpha-D-Glucose 6-phosphate <=> beta-D-Glucose 6-phosphate (R02739, EC 5.1.3.15, 5.3.1.9). Catalysed by glucose-6-phosphate 1-epimerase: KAN5_28980; glucose-6-phosphate isomerase: pgi (KAN5_07660).
beta-D-Glucose 6-phosphate <=> D-Glucono-1,5-lactone 6-phosphate. beta-D-Glucose 6-phosphate + NADP+ <=> D-Glucono-1,5-lactone 6-phosphate + NADPH + H+ (R02736, EC 1.1.1.363, 1.1.1.49). Catalysed by glucose-6-phosphate 1-dehydrogenase: zwf (KAN5_07670).
D-Glucono-1,5-lactone 6-phosphate <=> 6-Phospho-D-gluconate. D-Glucono-1,5-lactone 6-phosphate + H2O <=> 6-Phospho-D-gluconate (R02035, EC 3.1.1.31). Catalysed by 6-phosphogluconolactonase: pgl (KAN5_07680).
6-Phospho-D-gluconate <=> D-Ribulose 5-phosphate. 6-Phospho-D-gluconate + NADP+ <=> D-Ribulose 5-phosphate + CO2 + NADPH + H+ (R01528, EC 1.1.1.44). Catalysed by 6-phosphogluconate dehydrogenase: gnd (KAN5_10520).
6-Phospho-D-gluconate <=> D-Ribulose 5-phosphate. 6-Phospho-D-gluconate + NAD+ <=> D-Ribulose 5-phosphate + CO2 + NADH + H+ (R10221, EC 1.1.1.343). Catalysed by 6-phosphogluconate dehydrogenase: gnd.
beta-D-Glucose 6-phosphate <=> D-Glucono-1,5-lactone 6-phosphate. beta-D-Glucose 6-phosphate + NAD+ <=> D-Glucono-1,5-lactone 6-phosphate + NADH + H+ (R10907, EC 1.1.1.363). Catalysed by glucose-6-phosphate 1-dehydrogenase: zwf.
alpha-D-Glucose 6-phosphate <=> beta-D-Fructose 6-phosphate (R02740, EC 5.3.1.9). Catalysed by glucose-6-phosphate isomerase: pgi.
alpha-D-Glucose 6-phosphate <=> D-Fructose 6-phosphate (R13199, EC 5.3.1.9). Catalysed by glucose-6-phosphate isomerase: pgi.
D-Glucose 1-phosphate <=> D-Glucose 6-phosphate (R08639, EC 5.4.2.2). Catalysed by phosphoglucomutase: pgm.
D-Glucose 6-phosphate <=> D-Glucose. ATP + D-Glucose <=> ADP + D-Glucose 6-phosphate (R00299, EC 2.7.1.2). Catalysed by glucokinase: glk (KAN5_09290); glucokinase: KAN5_02800.
D-Glucono-1,5-lactone <=> D-Gluconic acid. D-Glucono-1,5-lactone + H2O <=> D-Gluconic acid (R01519, EC 3.1.1.17). Catalysed by gluconolactonase: gnl (KAN5_14720).
D-Glucose 6-phosphate <=> D-Fructose 6-phosphate (R00771, EC 5.3.1.9). Catalysed by glucose-6-phosphate isomerase: pgi.
1D-myo-Inositol 3-phosphate <=> myo-Inositol. 1D-myo-Inositol 3-phosphate + H2O <=> myo-Inositol + Orthophosphate (R01187, EC 3.1.3.25). Catalysed by myo-inositol-1(or 4)-monophosphatase: KAN5_24390.
Starch <=> D-Glucose 1-phosphate. Starch + Orthophosphate <=> Amylose + D-Glucose 1-phosphate (R02111, EC 2.4.1.1). Catalysed by pullulanase: KAN5_30860.
L-Homoserine <=> O-Succinyl-L-homoserine. Succinyl-CoA + L-Homoserine <=> CoA + O-Succinyl-L-homoserine (R01777, EC 2.3.1.46). Catalysed by homoserine O-succinyltransferase/O-acetyltransferase: metA (KAN5_02590).
O-Succinyl-L-homoserine <=> Succinate + L-Cystathionine. O-Succinyl-L-homoserine + L-Cysteine <=> L-Cystathionine + Succinate (R03260, EC 2.5.1.48). Catalysed by cystathionine gamma-synthase: metB (KAN5_23750).
Succinate <=> Succinyl-CoA. ATP + Succinate + CoA <=> ADP + Orthophosphate + Succinyl-CoA (R00405, EC 6.2.1.5). Catalysed by succinyl-CoA synthetase alpha subunit: KAN5_12540; succinyl-CoA synthetase beta subunit: sucC (KAN5_12550).
Succinate <=> Fumarate. Quinone + Succinate <=> Hydroquinone + Fumarate (R02164, EC 1.3.5.1). Catalysed by succinate dehydrogenase flavoprotein subunit: sdhA (KAN5_12590); succinate dehydrogenase iron-sulfur subunit: sdhB (KAN5_12580); succinate dehydrogenase cytochrome b subunit: sdhC (KAN5_12610); succinate dehydrogenase membrane anchor subunit: sdhD (KAN5_12600).
L-Threonine <=> 2-Oxobutanoate. L-Threonine <=> 2-Oxobutanoate + Ammonia (R00996, EC 4.3.1.19). Catalysed by threonine dehydratase: ilvA.
Penicillin <=> 6-Aminopenicillanate. Penicillin + H2O <=> Carboxylate + 6-Aminopenicillanate (R02170, EC 3.5.1.11). Catalysed by penicillin G amidase: KAN5_29960.
Aminofructose 6-phosphate <=> Iminoerythrose 4-phosphate. Aminofructose 6-phosphate + D-Ribose 5-phosphate <=> Iminoerythrose 4-phosphate + Sedoheptulose 7-phosphate (R06590, EC 2.2.1.1). Catalysed by transketolase: tktA.
AMP <=> ADP. ATP + AMP <=> 2 ADP (R00127, EC 2.7.4.3). Catalysed by adenylate kinase: adk (KAN5_14980).
IMP <=> 1-(5'-Phosphoribosyl)-5-formamido-4-imidazolecarboxamide. IMP + H2O <=> 1-(5'-Phosphoribosyl)-5-formamido-4-imidazolecarboxamide (R01127, EC 3.5.4.10). Catalysed by phosphoribosylaminoimidazolecarboxamide formyltransferase / IMP cyclohydrolase: purH (KAN5_00300).
IMP <=> Xanthosine 5'-phosphate. IMP + NAD+ + H2O <=> Xanthosine 5'-phosphate + NADH + H+ (R01130, EC 1.1.1.205). Catalysed by IMP dehydrogenase: guaB (KAN5_01870).
Xanthosine 5'-phosphate <=> Xanthosine. Xanthosine 5'-phosphate + H2O <=> Xanthosine + Orthophosphate (R02719, EC 3.1.3.5). Catalysed by 5'/3'-nucleotidase: surE (KAN5_00700).
Xanthosine <=> Xanthine. Xanthosine + Orthophosphate <=> Xanthine + alpha-D-Ribose 1-phosphate (R02297, EC 2.4.2.1). Catalysed by purine/pyrimidine-nucleoside phosphorylase: KAN5_22240.
L-Asparagine <=> L-Aspartate. ATP + L-Aspartate + Ammonia <=> AMP + Diphosphate + L-Asparagine (R00483, EC 6.3.1.1). Catalysed by aspartate--ammonia ligase: asnA (KAN5_33530).
L-Asparagine <=> L-Aspartate. L-Asparagine + H2O <=> L-Aspartate + Ammonia (R00485, EC 3.5.1.1). Catalysed by L-asparaginase: KAN5_10530; L-asparaginase / beta-aspartyl-peptidase: iaaA (KAN5_07730).
Sulfate <=> Adenylyl sulfate. ATP + Sulfate <=> Diphosphate + Adenylyl sulfate (R00529, EC 2.7.7.4). Catalysed by sulfate adenylyltransferase subunit 1: cysN (KAN5_31340); sulfate adenylyltransferase subunit 2: cysD (KAN5_31350).
L-Asparagine <=> L-Aspartate. ATP + L-Aspartate + L-Glutamine + H2O <=> AMP + Diphosphate + L-Asparagine + L-Glutamate (R00578, EC 6.3.5.4). Catalysed by asparagine synthase (glutamine-hydrolysing): asnB (KAN5_12230).
N-Acetylornithine <=> L-Ornithine. N-Acetylornithine + H2O <=> Acetate + L-Ornithine (R00669, EC 3.5.1.16). Catalysed by acetylornithine deacetylase: argE (KAN5_22680).
Ethanol <=> Acetaldehyde. Ethanol + NADP+ <=> Acetaldehyde + NADPH + H+ (R00746, EC 1.1.1.2). Catalysed by alcohol dehydrogenase (NADP+): KAN5_09380.
Ethanol <=> Acetaldehyde. Ethanol + NAD+ <=> Acetaldehyde + NADH + H+ (R00754, EC 1.1.1.1). Catalysed by S-(hydroxymethyl)glutathione dehydrogenase / alcohol dehydrogenase: KAN5_10290.
5-Phosphoribosylamine <=> 5-Phospho-alpha-D-ribose 1-diphosphate. 5-Phosphoribosylamine + Diphosphate + L-Glutamate <=> L-Glutamine + 5-Phospho-alpha-D-ribose 1-diphosphate + H2O (R01072, EC 2.4.2.14). Catalysed by amidophosphoribosyltransferase: purF (KAN5_05300).
L-Leucine <=> 4-Methyl-2-oxopentanoate. L-Leucine + H2O + NAD+ <=> 4-Methyl-2-oxopentanoate + Ammonia + NADH + H+ (R01088, EC 1.4.1.9). Catalysed by leucine dehydrogenase: ldh.
Butanoyl-CoA <=> Crotonoyl-CoA. Butanoyl-CoA + NAD+ <=> Crotonoyl-CoA + NADH + H+ (R01171, EC 1.3.1.44). Catalysed by enoyl-[acyl-carrier protein] reductase / trans-2-enoyl-CoA reductase (NAD+): fabV (KAN5_02330).
alpha-D-Glucose <=> beta-D-Glucose (R01602, EC 5.1.3.3). Catalysed by aldose 1-epimerase: galM (KAN5_14430).
beta-D-Glucose <=> beta-D-Glucose 6-phosphate. ATP + beta-D-Glucose <=> ADP + beta-D-Glucose 6-phosphate (R01600, EC 2.7.1.2). Catalysed by glucokinase: glk; glucokinase: KAN5_02800.
alpha-D-Glucose <=> alpha-D-Glucose 6-phosphate. ATP + alpha-D-Glucose <=> ADP + alpha-D-Glucose 6-phosphate (R01786, EC 2.7.1.2). Catalysed by glucokinase: glk; glucokinase: KAN5_02800.
(S)-3-Hydroxybutanoyl-CoA <=> Acetoacetyl-CoA. (S)-3-Hydroxybutanoyl-CoA + NAD+ <=> Acetoacetyl-CoA + NADH + H+ (R01975, EC 1.1.1.35). Catalysed by 3-hydroxyacyl-CoA dehydrogenase / enoyl-CoA hydratase / 3-hydroxybutyryl-CoA epimerase: fadJ (KAN5_17380); 3-hydroxyacyl-CoA dehydrogenase / enoyl-CoA hydratase / 3-hydroxybutyryl-CoA epimerase / enoyl-CoA isomerase: fadB (KAN5_28000).
N-Acetylornithine <=> N-Acetyl-L-glutamate 5-semialdehyde. N-Acetylornithine + 2-Oxoglutarate <=> N-Acetyl-L-glutamate 5-semialdehyde + L-Glutamate (R02283, EC 2.6.1.11). Catalysed by acetylornithine/N-succinyldiaminopimelate aminotransferase: argD (KAN5_25210).
Prunasin <=> Mandelonitrile. Prunasin + H2O <=> Mandelonitrile + D-Glucose (R02558, EC 3.2.1.21). Catalysed by beta-glucosidase: celD_1, celD_2.
Prunasin <=> Amygdalin. Prunasin + D-Glucose <=> Amygdalin + H2O (R02985, EC 3.2.1.21). Catalysed by beta-glucosidase: celD_1, celD_2.
(S)-3-Hydroxybutanoyl-CoA <=> Crotonoyl-CoA. (S)-3-Hydroxybutanoyl-CoA <=> Crotonoyl-CoA + H2O (R03026, EC 4.2.1.17). Catalysed by 3-hydroxyacyl-CoA dehydrogenase / enoyl-CoA hydratase / 3-hydroxybutyryl-CoA epimerase: fadJ; 3-hydroxyacyl-CoA dehydrogenase / enoyl-CoA hydratase / 3-hydroxybutyryl-CoA epimerase / enoyl-CoA isomerase: fadB.
Links (S)-2-Methylbutanoyl-CoA and CoA. (S)-2-Methylbutanoyl-CoA + Enzyme N6-(dihydrolipoyl)lysine <=> CoA + [Dihydrolipoyllysine-residue (2-methylpropanoyl)transferase] S-(2-methylbutanoyl)dihydrolipoyllysine (R03174, EC 2.3.1.168). Catalysed by 2-oxoisovalerate dehydrogenase E2 component (dihydrolipoyl transacylase): bkdB (KAN5_12400).
5-Phosphoribosylamine <=> 5'-Phosphoribosylglycinamide. ATP + 5-Phosphoribosylamine + Glycine <=> ADP + Orthophosphate + 5'-Phosphoribosylglycinamide (R04144, EC 6.3.4.13). Catalysed by phosphoribosylamine---glycine ligase: purD (KAN5_00280).
5'-Phosphoribosylglycinamide <=> 5'-Phosphoribosyl-N-formylglycinamide. 10-Formyltetrahydrofolate + 5'-Phosphoribosylglycinamide <=> Tetrahydrofolate + 5'-Phosphoribosyl-N-formylglycinamide (R04325, EC 2.1.2.2). Catalysed by phosphoribosylglycinamide formyltransferase 1: purN (KAN5_15510).
5'-Phosphoribosyl-N-formylglycinamide <=> 2-(Formamido)-N1-(5'-phosphoribosyl)acetamidine. ATP + 5'-Phosphoribosyl-N-formylglycinamide + L-Glutamine + H2O <=> ADP + Orthophosphate + 2-(Formamido)-N1-(5'-phosphoribosyl)acetamidine + L-Glutamate (R04463, EC 6.3.5.3). Catalysed by phosphoribosylformylglycinamidine synthase: purL (KAN5_23080).
2-(Formamido)-N1-(5'-phosphoribosyl)acetamidine <=> Aminoimidazole ribotide. ATP + 2-(Formamido)-N1-(5'-phosphoribosyl)acetamidine <=> ADP + Orthophosphate + Aminoimidazole ribotide (R04208, EC 6.3.3.1). Catalysed by phosphoribosylformylglycinamidine cyclo-ligase: purM (KAN5_15500).
Aminoimidazole ribotide <=> 5-Carboxyamino-1-(5-phospho-D-ribosyl)imidazole. ATP + Aminoimidazole ribotide + HCO3- <=> ADP + Orthophosphate + 5-Carboxyamino-1-(5-phospho-D-ribosyl)imidazole (R07404, EC 6.3.4.18). Catalysed by 5-(carboxyamino)imidazole ribonucleotide synthase: purK (KAN5_11750).
5-Carboxyamino-1-(5-phospho-D-ribosyl)imidazole <=> 1-(5-Phospho-D-ribosyl)-5-amino-4-imidazolecarboxylate (R07405, EC 5.4.99.18). Catalysed by 5-(carboxyamino)imidazole ribonucleotide mutase: purE (KAN5_11760).
1-(5-Phospho-D-ribosyl)-5-amino-4-imidazolecarboxylate <=> 1-(5'-Phosphoribosyl)-5-amino-4-(N-succinocarboxamide)-imidazole. ATP + 1-(5-Phospho-D-ribosyl)-5-amino-4-imidazolecarboxylate + L-Aspartate <=> ADP + Orthophosphate + 1-(5'-Phosphoribosyl)-5-amino-4-(N-succinocarboxamide)-imidazole (R04591, EC 6.3.2.6). Catalysed by phosphoribosylaminoimidazole-succinocarboxamide synthase: purC (KAN5_34190).
1-(5'-Phosphoribosyl)-5-amino-4-(N-succinocarboxamide)-imidazole <=> 1-(5'-Phosphoribosyl)-5-amino-4-imidazolecarboxamide. 1-(5'-Phosphoribosyl)-5-amino-4-(N-succinocarboxamide)-imidazole <=> Fumarate + 1-(5'-Phosphoribosyl)-5-amino-4-imidazolecarboxamide (R04559, EC 4.3.2.2). Catalysed by adenylosuccinate lyase: KAN5_10020.
1-(5'-Phosphoribosyl)-5-amino-4-imidazolecarboxamide <=> 1-(5'-Phosphoribosyl)-5-formamido-4-imidazolecarboxamide. 10-Formyltetrahydrofolate + 1-(5'-Phosphoribosyl)-5-amino-4-imidazolecarboxamide <=> Tetrahydrofolate + 1-(5'-Phosphoribosyl)-5-formamido-4-imidazolecarboxamide (R04560, EC 2.1.2.3). Catalysed by phosphoribosylaminoimidazolecarboxamide formyltransferase / IMP cyclohydrolase: purH.
(2S,3S)-3-Hydroxy-2-methylbutanoyl-CoA <=> 2-Methylacetoacetyl-CoA. (2S,3S)-3-Hydroxy-2-methylbutanoyl-CoA + NAD+ <=> 2-Methylacetoacetyl-CoA + NADH + H+ (R04203, EC 1.1.1.35). Catalysed by 3-hydroxyacyl-CoA dehydrogenase / enoyl-CoA hydratase / 3-hydroxybutyryl-CoA epimerase: fadJ; 3-hydroxyacyl-CoA dehydrogenase / enoyl-CoA hydratase / 3-hydroxybutyryl-CoA epimerase / enoyl-CoA isomerase: fadB.
(2S,3S)-3-Hydroxy-2-methylbutanoyl-CoA <=> 2-Methylbut-2-enoyl-CoA. (2S,3S)-3-Hydroxy-2-methylbutanoyl-CoA <=> 2-Methylbut-2-enoyl-CoA + H2O (R04204, EC 4.2.1.17). Catalysed by 3-hydroxyacyl-CoA dehydrogenase / enoyl-CoA hydratase / 3-hydroxybutyryl-CoA epimerase: fadJ; 3-hydroxyacyl-CoA dehydrogenase / enoyl-CoA hydratase / 3-hydroxybutyryl-CoA epimerase / enoyl-CoA isomerase: fadB.
2-Octaprenyl-6-methoxy-1,4-benzoquinone <=> 2-Octaprenyl-3-methyl-6-methoxy-1,4-benzoquinone. 2-Octaprenyl-6-methoxy-1,4-benzoquinone + S-Adenosyl-L-methionine <=> 2-Octaprenyl-3-methyl-6-methoxy-1,4-benzoquinone + S-Adenosyl-L-homocysteine (R04990). Catalysed by demethylmenaquinone methyltransferase / 2-methoxy-6-polyprenyl-1,4-benzoquinol methylase: ubiE.
2-Octaprenyl-3-methyl-5-hydroxy-6-methoxy-1,4-benzoquinone <=> Ubiquinone-8. 2-Octaprenyl-3-methyl-5-hydroxy-6-methoxy-1,4-benzoquinone + S-Adenosyl-L-methionine <=> Ubiquinone-8 + S-Adenosyl-L-homocysteine (R05614, EC 2.1.1.64). Catalysed by 2-polyprenyl-6-hydroxyphenyl methylase / 3-demethylubiquinone-9 3-methyltransferase: ubiG.
UDP-glucose <=> D-Glucose 1-phosphate. UTP + D-Glucose 1-phosphate <=> Diphosphate + UDP-glucose (R00289, EC 2.7.7.9). Catalysed by UTP--glucose-1-phosphate uridylyltransferase: KAN5_19140, galU_1 (KAN5_23910), galU_2 (KAN5_27420).
Sucrose <=> D-Fructose. Sucrose + H2O <=> D-Fructose + D-Glucose (R00801, EC 3.2.1.20). Catalysed by alpha-glucosidase: aglA (KAN5_07870), susB (KAN5_30710).
(S)-3-Methyl-2-oxopentanoic acid + Enzyme N6-(lipoyl)lysine <=> [Dihydrolipoyllysine-residue (2-methylpropanoyl)transferase] S-(2-methylbutanoyl)dihydrolipoyllysine + CO2 (R04225, EC 1.2.4.4). Catalysed by 2-oxoisovalerate dehydrogenase E1 component subunit alpha: bkdA1 (KAN5_12420); 2-oxoisovalerate dehydrogenase E1 component subunit beta: bkdA2 (KAN5_12410).
Enzyme N6-(dihydrolipoyl)lysine + NAD+ <=> Enzyme N6-(lipoyl)lysine + NADH + H+ (R07618, EC 1.8.1.4). Catalysed by dihydrolipoyl dehydrogenase: KAN5_18960, lpdA.

Other genes on the map
glpE (KAN5_22940): thiosulfate sulfurtransferase [K02439; EC 2.8.1.1]
plsX (KAN5_08390): phosphate acyltransferase [K03621; EC 2.3.1.274]
aguB (KAN5_09600): N-carbamoylputrescine amidase [K12251; EC 3.5.1.53]

Modules complete in this genome
Cysteine biosynthesis, serine => cysteine (M00021)
Tryptophan biosynthesis, chorismate => tryptophan (M00023)
Riboflavin biosynthesis, plants and bacteria, GTP => riboflavin/FMN/FAD (M00125)
Ubiquinone biosynthesis, prokaryotes, chorismate (+ polyprenyl-PP) => ubiquinol (M00117)
Threonine biosynthesis, aspartate => homoserine => threonine (M00018)
Leucine biosynthesis, 2-oxoisovalerate => 2-oxoisocaproate (M00432)
